succinate to cytochrome c oxidase via plastocyanin in Nostoc punctiforme
Subsystem of Nostoc-punctiforme (paromita98/RECONSTRUCTION-OF-GENOME-SCALE-METABOLIC-MODEL), a genome-scale metabolic model of Nostoc punctiforme. It holds 11 reactions and 9 genes.

1. Ferrocytochrome-c:oxygen oxidoreductase, EC 1.9.3.1
   4 H+ + O2 + 4 Cytochrome c2+ -> 2 H2O + 4 Cytochrome c3+  (cytosol)
   Genes: (NC_010628_1_2200826_2199153 or NC_010628_1_423077_424759 or NC_010628_1_4443462_4441804 or NC_010628_1_6835194_6836933) and (NC_010628_1_421932_422918 or NC_010628_1_6834041_6835123) and (NC_010628_1_4441576_4440992 or NC_010628_1_6837212_6837706)

2. Plastoquinol:oxidized-plastocyanin oxidoreductase, EC 7.1.1.6, 1.10.9.1
   Plastoquinol-1 + 2 Oxidized plastocyanin -> 2 H+ + 2 Reduced plastocyanin + Plastoquinone-1  (cytosol)

3. Plastoquinol:oxidized-plastocyanin oxidoreductase, EC 7.1.1.6, 1.10.9.1
   2 Oxidized plastocyanin + Plastoquinol-9 -> 2 H+ + 2 Reduced plastocyanin + Plastoquinone A  (cytosol)

4. plastoquinol-plastocyanin reductase, EC 7.1.1.6, 1.10.9.1
   2 H+ [cytosol] + 2 Oxidized-Plastocyanins [cytosol] + (all-E)-2,3-dimethyl-5-(3,7,11,15,19,23,27,31,35-nonamethyl-2,6,10,14,18,22,26,30,34-hexatricontanonaenyl)-1,4-benzenediol [cytosol] -> 4 H+ [extracellular space] + (all-E)-2,3-dimethyl-5-(3,7,11,15,19,23,27,31,35-nonamethyl-2,6,10,14,18,22,26,30,34-hexatricontanonaenyl)-2,5-cyclohexadiene-1-4-dione [cytosol] + 2 Plastocyanin-Reduced [cytosol]

5. plastoquinol-plastocyanin reductase, EC 7.1.1.6, 1.10.9.1
   2 Oxidized-Plastocyanins + plastoquinol A -> 4 H+ + Plastoquinone A + 2 Plastocyanin-Reduced  (cytosol)

6. fumarate reductase, EC 1.3.5.1
   Fumarate + Menaquinol 8 -> Succinate + Menaquinone 8  (cytosol)
   Genes: NC_010628_1_3432224_3430503

7. fumarate reductase complex (i.e. FRD, involved in anaerobic respiration, repressed in aerobic respiration), EC 1.3.5.1
   Succinate + Ubiquinone-8 -> Fumarate + Ubiquinol-8  (cytosol)
   Genes: NC_010628_1_3432224_3430503

8. fumarate reductase, EC 1.3.5.1
   Fumarate + 2-Demethylmenaquinol 8 -> Succinate + 2-Demethylmenaquinone 8  (cytosol)
   Genes: NC_010628_1_3432224_3430503

9. Succinic dehydrogenase, EC 1.3.5.1
   Succinate + Ubiquinone-6 -> Fumarate + Ubiquinol-6  (cytosol)
   Genes: NC_010628_1_3432224_3430503

10. succinate dehydrogenase (menaquinol 7:0 proton), EC 1.3.5.1
   Fumarate [cytosol] + mql7 [extracellular space] <-> Succinate [cytosol] + Menaquinone 7 [extracellular space]
   Genes: NC_010628_1_3432224_3430503

11. succinate dehydrogenase (methylmenaquinol 7: 0proton), EC 1.3.5.1
   Fumarate [cytosol] + methymenaquinol 7 [extracellular space] -> Succinate [cytosol] + methylmenaquinone 7 [extracellular space]
   Genes: NC_010628_1_3432224_3430503